342002.0 (lanl/friendlyNets): Pyruvate metabolism
Organism: Mycobacterium arupense
6 reactions and 7 genes.
The model file names no subsystems; reactions are grouped by the subsystem or pathway that their identifiers have in BiGG, VMH, KEGG or MetaCyc, so a group may be only a fragment of its pathway.

reaction | equation | compartment | EC | gene rule | PMID
(S)-Lactate:ferricytochrome-c 2-oxidoreductase | 2 Cytochrome c3+ + L-Lactate ⇌ Pyruvate + 2 H+ + 2 Cytochrome c2+ | cytosol | 1.1.2.3 | WP_046190974.1 | -
acetyl-CoA:glyoxylate C-acetyltransferase (thioester-hydrolysing, carboxymethyl-forming) | H2O + Acetyl-CoA + Glyoxalate → CoA + H+ + L-Malate | cytosol | 2.3.3.9, 4.1.3.2 | WP_046189065.1 | -
(S)-Malate:(acceptor) oxidoreductase | FAD + L-Malate + H+ ⇌ Oxaloacetate + FADH2 | cytosol | 1.1.5.4 | WP_046188504.1 | -
phosphate:oxaloacetate carboxy-lyase (adding phosphate;phosphoenolpyruvate-forming) | Phosphate + Oxaloacetate + H+ ⇌ H2O + CO2 + Phosphoenolpyruvate | cytosol | 4.1.1.31 | WP_046188408.1 | -
(S)-malate:NAD+ oxidoreductase (decarboxylating) | NAD + L-Malate → NADH + CO2 + Pyruvate | cytosol | 1.1.1.38, 1.1.1.39 | WP_046189250.1 or WP_276037398.1 | -
(R)-S-Lactoylglutathione methylglyoxal-lyase (isomerizing) | (R)-S-Lactoylglutathione ⇌ GSH + 2-Oxopropanal | cytosol | 4.4.1.5 | WP_083070864.1 | -

Genes: WP_046188504.1, WP_046188408.1, WP_046190974.1, WP_046189250.1, WP_276037398.1, WP_046189065.1, WP_083070864.1